# Thiamine metabolism - Polaromonas sp. SP1
KEGG pathway pos00730
Organism: Polaromonas sp. SP1 (Prokaryotes > Bacteria > Betaproteobacteria > Polaromonas)
The steps and any description are KEGG's general ones. This genome's genes are matched to them by orthology.
Class: Metabolism > Metabolism of cofactors and vitamins

[Thiamine salvage pathway, HMP/HET => TMP (module M00899, complete in this genome)]
(1) 5-(2-Hydroxyethyl)-4-methylthiazole => 4-Methyl-5-(2-phosphooxyethyl)thiazole. ATP + 5-(2-Hydroxyethyl)-4-methylthiazole <=> ADP + 4-Methyl-5-(2-phosphooxyethyl)thiazole (R04448, EC 2.7.1.50). Catalysed by hydroxyethylthiazole kinase: DT070_15830.
(2) New starting compound: 4-Amino-5-hydroxymethyl-2-methylpyrimidine => 4-Amino-2-methyl-5-(phosphooxymethyl)pyrimidine. ATP + 4-Amino-5-hydroxymethyl-2-methylpyrimidine <=> ADP + 4-Amino-2-methyl-5-(phosphooxymethyl)pyrimidine (R03471, EC 2.7.1.49). Catalysed by hydroxymethylpyrimidine/phosphomethylpyrimidine kinase: DT070_02590, thiD (DT070_15840).
(3) 4-Amino-2-methyl-5-(phosphooxymethyl)pyrimidine => 4-Amino-5-hydroxymethyl-2-methylpyrimidine diphosphate. ATP + 4-Amino-2-methyl-5-(phosphooxymethyl)pyrimidine <=> ADP + 4-Amino-5-hydroxymethyl-2-methylpyrimidine diphosphate (R04509, EC 2.7.4.7). Catalysed by hydroxymethylpyrimidine/phosphomethylpyrimidine kinase: DT070_02590, thiD.
(4) 4-Amino-5-hydroxymethyl-2-methylpyrimidine diphosphate + 4-Methyl-5-(2-phosphooxyethyl)thiazole => Thiamin monophosphate. 4-Amino-5-hydroxymethyl-2-methylpyrimidine diphosphate + 4-Methyl-5-(2-phosphooxyethyl)thiazole <=> Diphosphate + Thiamin monophosphate (R03223, EC 2.5.1.3). Catalysed by thiamine-phosphate pyrophosphorylase: DT070_06605, thiE (DT070_15835).

[Thiamine biosynthesis, prokaryotes, AIR (+ DXP/glycine) => TMP/TPP (module M00895, partly present)]
(1) Sulfur-carrier protein => Adenylyl-[sulfur-carrier protein]. Reaction R07459. No gene is listed for this step.
(2) Adenylyl-[sulfur-carrier protein] => Thiocarboxy-[sulfur-carrier protein]. Reaction R07461. No gene is listed for this step.
(3) New starting compound: Glycine => Iminoglycine. Glycine + Oxygen <=> Iminoglycine + Hydrogen peroxide (R07463, EC 1.4.3.19). Catalysed by glycine oxidase: thiO (DT070_06620).
(4) 1-Deoxy-D-xylulose 5-phosphate + Iminoglycine + Thiocarboxy-[sulfur-carrier protein] => 2-[(2R,5Z)-2-Carboxy-4-methylthiazol-5(2H)-ylidene]ethyl phosphate. 1-Deoxy-D-xylulose 5-phosphate + Iminoglycine + Thiocarboxy-[sulfur-carrier protein] <=> 2-[(2R,5Z)-2-Carboxy-4-methylthiazol-5(2H)-ylidene]ethyl phosphate + Sulfur-carrier protein + 2 H2O (R10247, EC 2.8.1.10). Catalysed by thiazole synthase: DT070_06610.
(5) 2-[(2R,5Z)-2-Carboxy-4-methylthiazol-5(2H)-ylidene]ethyl phosphate => 2-(2-Carboxy-4-methylthiazol-5-yl)ethyl phosphate. Reaction R09977. No gene is listed for this step.
(6) New starting compound: Aminoimidazole ribotide => 4-Amino-2-methyl-5-(phosphooxymethyl)pyrimidine. Aminoimidazole ribotide + S-Adenosyl-L-methionine <=> 4-Amino-2-methyl-5-(phosphooxymethyl)pyrimidine + 5'-Deoxyadenosine + L-Methionine + Formate + CO (R03472, EC 4.1.99.17). Catalysed by phosphomethylpyrimidine synthase: DT070_06625.
(7) 4-Amino-2-methyl-5-(phosphooxymethyl)pyrimidine => 4-Amino-5-hydroxymethyl-2-methylpyrimidine diphosphate. Reaction R04509 (DT070_02590, thiD), as in step 3 of module M00899.
(8) 4-Amino-5-hydroxymethyl-2-methylpyrimidine diphosphate + 2-(2-Carboxy-4-methylthiazol-5-yl)ethyl phosphate => Thiamin monophosphate. 4-Amino-5-hydroxymethyl-2-methylpyrimidine diphosphate + 2-(2-Carboxy-4-methylthiazol-5-yl)ethyl phosphate <=> Thiamin monophosphate + Diphosphate + CO2 (R10712, EC 2.5.1.3). Catalysed by thiamine-phosphate pyrophosphorylase: DT070_06605, thiE.
(9) Thiamin monophosphate => Thiamin diphosphate. ATP + Thiamin monophosphate <=> ADP + Thiamin diphosphate (R00617, EC 2.7.4.16). Catalysed by thiamine-monophosphate kinase: thiL (DT070_08445).

[Further reactions]
- Thiamin monophosphate => Thiamine. Thiamin monophosphate + H2O <=> Thiamine + Orthophosphate (R02135, EC 3.1.3.100). Catalysed by ribosome biogenesis GTPase / thiamine phosphate phosphatase: rsgA (DT070_00575).
- Thiamin diphosphate => Thiamin monophosphate. Thiamin diphosphate + H2O <=> Thiamin monophosphate + Orthophosphate (R00615, EC 3.6.1.-). Catalysed by ribosome biogenesis GTPase / thiamine phosphate phosphatase: rsgA.
- Thiamin diphosphate => Thiamin triphosphate. Thiamin diphosphate + ADP <=> Thiamin triphosphate + AMP (R11319, EC 2.7.4.3). Catalysed by adenylate kinase: DT070_17580.
- D-Glyceraldehyde 3-phosphate + Pyruvate => 1-Deoxy-D-xylulose 5-phosphate. Pyruvate + D-Glyceraldehyde 3-phosphate <=> 1-Deoxy-D-xylulose 5-phosphate + CO2 (R05636, EC 2.2.1.7). Catalysed by 1-deoxy-D-xylulose-5-phosphate synthase: DT070_00365.
- [Enzyme]-cysteine + L-Cysteine => [Enzyme]-S-sulfanylcysteine. [Enzyme]-cysteine + L-Cysteine <=> [Enzyme]-S-sulfanylcysteine + L-Alanine (R07460, EC 2.8.1.7). Catalysed by cysteine desulfurase: DT070_02190, DT070_19365.

[Modules complete in this genome]
- Thiamine salvage pathway, HMP/HET => TMP (M00899)
